AGORA2 Escherichia coli DEC5C: Nitrogen metabolism
Organism: Escherichia coli DEC5C
7 reactions and 6 genes.

- Cyanate + H2O → Carbamate in the cytosol. carbamate hydro-lyase (EC 4.2.1.104), encoded by WP_000616247.1 or BC01_RS02665.
- Carbamate + 2 H+ ⇌ CO2 + Ammonium in the cytosol. carbamate hydro-lyase (EC 4.2.1.104), encoded by BC01_RS02665 or WP_000616247.1.
- Cyanate + H+ + Bicarbonate ⇌ Carbamate + CO2 in the cytosol. Cyanate C-N-lyase, encoded by BC01_RS02665 or WP_000616247.1.
- H2O + NAD+ + Ammonium ⇌ 2 H+ + Hydroxylamine + NADH in the cytosol. NADH:hydroxylamine oxidoreductase, encoded by BC01_RS06420 or WP_000458815.1.
- NADH + 2 Nitric oxide + 2 O2 → H+ + NAD+ + 2 Nitrate in the cytosol. nitric oxide dioxygenase (EC 1.14.12.17), encoded by 868157.3.3175_88.peg.
- NADPH + 2 Nitric oxide + 2 O2 → H+ + NADP+ + 2 Nitrate in the cytosol. nitric oxide dioxygenase (EC 1.14.12.17), encoded by 868157.3.3175_88.peg.
- H2O + 2 H+ + (-)-Ureidoglycolate → CO2 + glyoxylate + 2 Ammonium in the cytosol. Ureidoglycolate hydrolase (EC 3.5.3.19), encoded by BC01_RS16705.